THIAZOLE-SYN-GS1 in an organism or community that the file does not name
Subsystem of filtered-Reactions.tbl (DriesClose/Validation-PaRMMoSaHN), a genome-scale metabolic model of an organism or community that the file does not name. It holds 5 reactions and 6 genes.

1. 1-Deoxy-D-xylulose-5-phosphate pyruvate-lyase (carboxylating) (rxn03909_c0), EC 2.2.1.7, 4.1.3.37
   H+ + Pyruvate + Glyceraldehyde3-phosphate => CO2 + 1-deoxy-D-xylulose5-phosphate  (cytosol)
   Genes: HFBJIN_08795
   KEGG R05636; MetaNetX MNXR97831

2. thiazole synthase (rxn27289_c0), EC 2.8.1.10
   1-deoxy-D-xylulose5-phosphate + C-terminal Gly-NH-CH(2)-C(O)SH residue + Iminoglycine => 2 H2O + (2R,5Z)-4-methyl-5-[2-(phosphonatooxy)ethylidene]-2,5-dihydro-1,3-thiazole-2-carboxylate + C-terminal Gly-Gly residue  (cytosol)
   Genes: HFBJIN_08230

3. 2-iminoacetate synthase (rxn90017_c0), EC 4.1.99.19
   NADPH + S-Adenosyl-L-methionine + L-Tyrosine => H+ + NADP + L-Methionine + 5'-Deoxyadenosine + Iminoglycine + p-Cresol  (cytosol)
   Genes: HFBJIN_08235

4. RXN-9787 (rxn25837_c0), EC 2.8.1.7
   L-Cysteine + a [ThiI sulfur-carrier protein]-L-cysteine => L-Alanine + a ThiI persulfide  (cytosol)
   Genes: HFBJIN_06210 or HFBJIN_07315 or HFBJIN_09560

5. RXN-9788 (rxn25838_c0), EC 2.8.1.7
   2 Reducedferredoxin + a ThiI persulfide + Adenylated-ThiS-Proteins => AMP + 2 Oxidizedferredoxin + a [ThiI sulfur-carrier protein]-L-cysteine + C-terminal Gly-NH-CH(2)-C(O)SH residue  (cytosol)
   Genes: HFBJIN_06210 or HFBJIN_07315 or HFBJIN_09560

Genes: HFBJIN_08795, HFBJIN_06210, HFBJIN_07315, HFBJIN_09560, HFBJIN_08230, HFBJIN_08235